One subsystem of AGORA2 Salmonella enterica subsp enterica serovar Agona str 38 O 03, a genome-scale metabolic model of Salmonella enterica subsp enterica serovar Agona str 38 O 03, version 2.01: 9 reactions and 16 genes.

reaction | equation | compartment | EC | gene rule | PMID
2-Dehydro-3-deoxy-L-arabinonate hydro-lyase | 2-Dehydro-3-deoxy-L-pentonate -> 2,5-Dioxopentanoate + Water | cytosol | 4.2.1.43 | SA38_RS21845 or WP_000048160.1 | -
L-ascorbate 6-phosphate lactonase | L-ascorbate-6-phosphate + Water -> 3-keto-L-gulonate-6-phosphate + proton | cytosol | 3.1.1.- | SA38_RS11880 | -
galactarate dehydratase | D-Galactarate -> 5-Dehydro-4-deoxy-D-glucarate + Water | cytosol | 4.2.1.42 | (WP_000739136.1 or SA38_RS12690) or (WP_000822143.1 or SA38_RS21905 or SA38_RS21320 or WP_000697849.1) | -
5-Dehydro-4-deoxy-D-glucarate hydro-lyase (decarboxylating), irreversible | 5-Dehydro-4-deoxy-D-glucarate + proton -> 2,5-Dioxopentanoate + Carbon dioxide + Water | cytosol | - | WP_000565903.1 | -
5-dehydro-4-deoxyglucarate aldolase | 5-Dehydro-4-deoxy-D-glucarate -> 2-Hydroxy-3-oxopropanoate + Pyruvate | cytosol | 4.1.2.20 | SA38_RS12695 | -
2-dehydro-3-deoxyglucarate aldolase (EC 4.1.2.20) | 2-Hydroxy-3-oxopropanoate + Pyruvate <-> 2-Dehydro-3-deoxy-D-glucarate | cytosol | 4.1.2.20 | SA38_RS12695 | -
glucarate dehydratase | D-glucarate(2-) -> 5-Dehydro-4-deoxy-D-glucarate + Water | cytosol | 4.2.1.40 | (SA38_RS09290 or WP_071591117.1 or WP_000107112.1) or WP_000282953.1 | -
D-glucarate hydro-lyase | D-glucarate(2-) -> 2-Dehydro-3-deoxy-D-glucarate + Water | cytosol | 4.2.1.40 | (SA38_RS09290 or WP_000107112.1 or WP_071591117.1) or WP_000282953.1 | -
L-Gulono-1,4-lactone lactonohydrolase | L-gulono-1,4-lactone + Water <-> L-gulonate + proton | cytosol | - | WP_000560527.1 | -

Genes: SA38_RS21845, WP_000048160.1, SA38_RS12695, SA38_RS11880, WP_000565903.1, WP_000739136.1, SA38_RS12690, WP_000822143.1, SA38_RS21905, SA38_RS21320, WP_000697849.1, SA38_RS09290, WP_071591117.1, WP_000107112.1, WP_000282953.1, WP_000560527.1

Subsystem: Ascorbate and aldarate metabolism